Riboflavin metabolism in Shewanella oneidensis MR-1
Subsystem of Published model iSO783, a genome-scale metabolic model of Shewanella oneidensis MR-1. It holds 1 reaction and 2 genes.
The model file names no subsystems; reactions are grouped by the subsystem or pathway that their identifiers have in BiGG, VMH, KEGG or MetaCyc, so a group may be only a fragment of its pathway.

reaction | equation | compartment | EC | gene rule | PMID
GTP cyclohydrolase II | gtp + 3 h2o -> 25dhpp + for + 2 h + ppi | cytoplasm | - | SO3467 or SO2831 | -

Genes: SO3467, SO2831